Cardiolipin Biosynthesis CL(20:4(5Z,8Z,11Z,14Z)/18:1(11Z)/22:5(4Z,7Z,10Z,13Z,16Z)/22:5(4Z,7Z,10Z,13Z,16Z)) (SMP0095117, PW096138)

Organism: Rattus norvegicus
Category: Metabolic

Summary
Cardiolipin (CL) is an important component of the inner mitochondrial membrane where it constitutes about 20% of the total lipid composition. It is essential for the optimal function of numerous enzymes that are involved in mitochondrial energy metabolism (Wikipedia). Cardiolipin biosynthesis occurs mainly in the mitochondria, but there also exists an alternative synthesis route for CDP-diacylglycerol that takes place in the endoplasmic reticulum. This second route may supplement this pathway. All membrane-localized enzymes are coloured dark green in the image. First, dihydroxyacetone phosphate (or glycerone phosphate) from glycolysis is used by the cytosolic enzyme glycerol-3-phosphate dehydrogenase [NAD(+)] to synthesize sn-glycerol 3-phosphate. Second, the mitochondrial outer membrane enzyme glycerol-3-phosphate acyltransferase esterifies an acyl-group to the sn-1 position of sn-glycerol 3-phosphate to form 1-acyl-sn-glycerol 3-phosphate (lysophosphatidic acid or LPA). Third, the enzyme 1-acyl-sn-glycerol-3-phosphate acyltransferase converts LPA into phosphatidic acid (PA or 1,2-diacyl-sn-glycerol 3-phosphate) by esterifying an acyl-group to the sn-2 position of the glycerol backbone. PA is then transferred to the inner mitochondrial membrane to continue cardiolipin synthesis. Fourth, magnesium-dependent phosphatidate cytidylyltransferase catalyzes the conversion of PA into CDP-diacylglycerol. Fifth, CDP-diacylglycerol--glycerol-3-phosphate 3-phosphatidyltransferase synthesizes phosphatidylglycerophosphate (PGP). Sixth, phosphatidylglycerophosphatase and protein-tyrosine phosphatase dephosphorylates PGP to form phosphatidylglycerol (PG). Last, cardiolipin synthase catalyzes the synthesis of cardiolipin by transferring a phosphatidyl group from a second CDP-diacylglycerol to PG. It requires a divalent metal cation cofactor.

Steps
1. NADH + Dihydroxyacetone phosphate + Hydrogen Ion => NAD + Glycerol 3-phosphate; enzyme: Glycerol-3-phosphate dehydrogenase [NAD(+)], cytoplasmic (Gpd1l)
2. Arachidonyl-CoA + Glycerol 3-phosphate => Coenzyme A + LPA(20:4(5Z,8Z,11Z,14Z)/0:0); enzyme: Glycerol-3-phosphate acyltransferase 2, mitochondrial (Gpat2)
3. LPA(20:4(5Z,8Z,11Z,14Z)/0:0) + cis-Vaccenoyl-CoA => Coenzyme A + PA(20:4(5Z,8Z,11Z,14Z)/18:1(11Z)); enzyme: 1-acylglycerol-3-phosphate O-acyltransferase 1
4. Transport: PA(20:4(5Z,8Z,11Z,14Z)/18:1(11Z)) [Mitochondrial Outer Membrane] => PA(20:4(5Z,8Z,11Z,14Z)/18:1(11Z)) [Mitochondrial Inner Membrane]
5. Cytidine triphosphate + PA(20:4(5Z,8Z,11Z,14Z)/18:1(11Z)) => CDP-DG(20:4(5Z,8Z,11Z,14Z)/18:1(11Z)) + Pyrophosphate; enzyme: Phosphatidate cytidylyltransferase (Cds2); EC 2.7.7.41
6. CDP-DG(20:4(5Z,8Z,11Z,14Z)/18:1(11Z)) + Glycerol 3-phosphate => Cytidine monophosphate + PGP(20:4(5Z,8Z,11Z,14Z)/18:1(11Z)); enzyme: CDP-diacylglycerol--glycerol-3-phosphate 3-phosphatidyltransferase (Pgs1); EC 2.7.8.5
7. Water + PGP(20:4(5Z,8Z,11Z,14Z)/18:1(11Z)) => Phosphate + PG(20:4(5Z,8Z,11Z,14Z)/18:1(11Z)); enzyme: Phosphatidylglycerophosphatase and protein-tyrosine phosphatase 1 (Ptpmt1)
8. CDP-DG(22:5(4Z,7Z,10Z,13Z,16Z)/22:5(4Z,7Z,10Z,13Z,16Z)) + PG(20:4(5Z,8Z,11Z,14Z)/18:1(11Z)) => Cytidine monophosphate + CL(20:4(5Z,8Z,11Z,14Z)/18:1(11Z)/22:5(4Z,7Z,10Z,13Z,16Z)/22:5(4Z,7Z,10Z,13Z,16Z)); enzyme: Cardiolipin synthase (CMP-forming) (Crls1)

Linked pathways
Glycolysis via Dihydroxyacetone phosphate

Proteins
Phosphatidate cytidylyltransferase (Cds2, G3V8W2); Phosphatidylglycerophosphatase and protein-tyrosine phosphatase 1 (Ptpmt1, G3V7B6); CDP-diacylglycerol--glycerol-3-phosphate 3-phosphatidyltransferase (Pgs1, D4A5W8); Cardiolipin synthase (CMP-forming) (Crls1, Q5U2V5); Glycerol-3-phosphate dehydrogenase [NAD(+)] (Gpd1l, D3ZAP9); Glycerol-3-phosphate acyltransferase 2, mitochondrial (Gpat2, D3ZI76); 1-acylglycerol-3-phosphate O-acyltransferase 1

Metabolites
Arachidonyl-CoA; CDP-DG(20:4(5Z,8Z,11Z,14Z)/18:1(11Z)); CDP-DG(22:5(4Z,7Z,10Z,13Z,16Z)/22:5(4Z,7Z,10Z,13Z,16Z)); CL(20:4(5Z,8Z,11Z,14Z)/18:1(11Z)/22:5(4Z,7Z,10Z,13Z,16Z)/22:5(4Z,7Z,10Z,13Z,16Z)); Coenzyme A; Cytidine monophosphate; Cytidine triphosphate; Dihydroxyacetone phosphate; Glycerol 3-phosphate; Hydrogen Ion; LPA(20:4(5Z,8Z,11Z,14Z)/0:0); NAD; NADH; PA(20:4(5Z,8Z,11Z,14Z)/18:1(11Z)); PG(20:4(5Z,8Z,11Z,14Z)/18:1(11Z)); PGP(20:4(5Z,8Z,11Z,14Z)/18:1(11Z)); Phosphate; Pyrophosphate; Water; cis-Vaccenoyl-CoA